ec042 (PaulineGHG/aucomana): peptidoglycan recycling I
Organism: an organism or community that the file does not name
12 reactions and 17 genes.

1. probable N-acetylmuramoyl-L-alanine amidase (RXN0-5225)
   GlcNAc-1,6-anhMurNAc-L-Ala-γ-D-Glu-DAP-D-Ala + H2O => N-acetyl-β-D-glucosamine-1,6-anhydro-N-acetyl-β-D-muramate + L-alanyl-γ-D-glutamyl-meso-2,6-diaminopimeloyl-D-alanine  (cytosol)
   Genes: (EC042_2643) or (EC042_0959) or (EC042_0109) or (EC042_3013) or (EC042_4642)

2. Beta-hexosaminidase (RXN0-5226)
   N-acetyl-β-D-glucosamine-1,6-anhydro-N-acetyl-β-D-muramate + H2O => 1,6-anhydro-N-acetyl-β-muramate + N-acetyl-β-D-glucosamine  (cytosol)
   Genes: EC042_1177

3. anhydro-N-acetylmuramic acid kinase (RXN0-4621)
   1,6-anhydro-N-acetyl-β-muramate + ATP + H2O => H+ + N-acetyl-D-muramate 6-phosphate + ADP  (cytosol)
   Genes: EC042_1809

4. N-acetylmuramic acid 6-phosphate etherase (RXN0-4641)
   H2O + N-acetyl-D-muramate 6-phosphate <=> N-acetyl-D-glucosamine 6-phosphate + (R)-lactate  (cytosol)
   Genes: EC042_2637

5. N-acetylglucosamine-6-phosphate deacetylase (NAG6PDEACET-RXN)
   N-acetyl-D-glucosamine 6-phosphate + H2O => D-glucosamine 6-phosphate + acetate  (cytosol)
   Genes: (EC042_0705) or (EC042_3428)

6. phosphoglucosamine mutase (5.4.2.10-RXN)
   D-glucosamine 6-phosphate <=> α-D-glucosamine 1-phosphate  (cytosol)
   Genes: EC042_2275 and EC042_3467

7. bifunctional protein GlmU [includes: UDP-N-acetylglucosamine pyrophosphorylase; glucosamine-1-phosphate N-acetyltransferase] (2.3.1.157-RXN)
   acetyl-CoA + α-D-glucosamine 1-phosphate => N-acetyl-α-D-glucosamine 1-phosphate + CoA + H+  (cytosol)
   Genes: EC042_4116

8. bifunctional protein GlmU [includes: UDP-N-acetylglucosamine pyrophosphorylase; glucosamine-1-phosphate N-acetyltransferase] (NAG1P-URIDYLTRANS-RXN)
   UTP + H+ + N-acetyl-α-D-glucosamine 1-phosphate => UDP-N-acetyl-α-D-glucosamine + diphosphate  (cytosol)
   Genes: EC042_4116

9. UDP-N-acetylglucosamine L-carboxyvinyltransferase (UDPNACETYLGLUCOSAMENOLPYRTRANS-RXN)
   phosphoenolpyruvate + UDP-N-acetyl-α-D-glucosamine => UDP-N-acetyl-α-D-glucosamine-enolpyruvate + phosphate  (cytosol)
   Genes: EC042_3479

10. UDP-N-acetylenolpyruvoylglucosamine reductase (UDPNACETYLMURAMATEDEHYDROG-RXN)
   NADPH + UDP-N-acetyl-α-D-glucosamine-enolpyruvate + H+ => NADP+ + UDP-N-acetyl-α-D-muramate  (cytosol)
   Genes: EC042_4344

11. murein peptide ligase (RXN0-2361)
   ATP + UDP-N-acetyl-α-D-muramate + L-alanyl-γ-D-glutamyl-meso-diaminopimelate => H+ + UDP-N-acetyl-α-D-muramoyl-L-alanyl-γ-D-glutamyl-meso-2,6-diaminopimelate + ADP + phosphate  (cytosol)
   Genes: EC042_4711

12. muramoyltetrapeptide carboxypeptidase (RXN0-5227)
   L-alanyl-γ-D-glutamyl-meso-2,6-diaminopimeloyl-D-alanine + H2O => L-alanyl-γ-D-glutamyl-meso-diaminopimelate + D-alanine  (cytosol)
   Genes: EC042_1243

Genes: EC042_4116, EC042_2275, EC042_3467, EC042_0705, EC042_3428, EC042_4711, EC042_1809, EC042_2637, EC042_2643, EC042_0959, EC042_0109, EC042_3013, EC042_4642, EC042_1177, EC042_1243, EC042_3479, EC042_4344